Atrazine degradation in Helicobacter pylori (strain HPAG1)
Subsystem of Path2Models BMID000000141789, a genome-scale metabolic model of Helicobacter pylori (strain HPAG1). It holds 2 reactions and 8 genes.
The model assigns no subsystems; reactions are grouped by the KEGG pathway of their KEGG reaction, so a group may be only a fragment of its pathway. Arrows are two-way because the pipeline did not curate directions.

1. Urea amidohydrolase (MNXR5297_i), EC 3.5.1.5
   2 H(+) + urea + H2O <-> CO(2) + 2 NH4(+)  (intracellular)
   Genes: HPAG1_0073 or HPAG1_0074 or MetaCyc_GH1F_77_MONOMER or MetaCyc_GH1F_73_MONOMER or MetaCyc_GH1F_75_MONOMER or MetaCyc_GH1F_78_MONOMER or MetaCyc_GH1F_79_MONOMER

2. R05572 (MNXR16201_i), EC 3.8.1.-
   H2O + deisopropylatrazine <-> H(+) + Cl(-) + 4-amino-6-(ethylamino)-1,3,5-triazin-2-ol  (intracellular)
   Genes: HPAG1_0269